Propanoate metabolism in Staphylococcus aureus M0035
Subsystem of AGORA2 Staphylococcus aureus M0035, a genome-scale metabolic model of Staphylococcus aureus M0035, version 2.01. It holds 5 reactions and 7 genes.

- Acetoacetate + ATP + CoA -> Acetoacetyl-CoA + AMP + Diphosphate in the cytosol. Acetoacetyl Coenzyme A:Acetate Coa-Transferase (EC 6.2.1.16), encoded by (SWG_RS15995 or SWG_RS04440 or SWG_RS16260) and unknown gene.
- 2-Oxobutanoate + CoA -> Formate + Propanoyl-CoA in the cytosol. 2-Oxobutanoate formate lyase (EC 2.3.1.54), encoded by SWG_RS16220.
- phosphate + Propanoyl-CoA -> CoA + Propanoyl phosphate in the cytosol. Phosphate acetyltransferase (EC 2.3.1.8), encoded by SWG_RS04505.
- ADP + Propanoyl phosphate <-> ATP + Propionate in the cytosol. Propionate kinase (EC 2.7.2.1), encoded by SWG_RS10205.
- ATP + CoA + Propionate -> ADP + phosphate + Propanoyl-CoA in the cytosol. Acetate Coenzyme A Ligase (ADP-Forming) (EC 6.2.1.13), encoded by unknown gene and SWG_RS10315.

Genes: SWG_RS15995, SWG_RS04440, SWG_RS16260, SWG_RS10315, SWG_RS16220, SWG_RS10205, SWG_RS04505